Novosphingobium aricivorans DSM 12444 (complicatedZ/CGP), a genome-scale metabolic model of Novosphingobium aromaticivorans DSM 12444: subsystems with one or two reactions

Carbon fixation pathways in prokaryotes
1. 3-Hydroxypropionyl-CoA hydro-lyase (3HPCOAHL)
   3-hydroxypropanoyl-CoA(4-) <-> H2O + acryloyl-CoA(4-)  (cytosol)
   Genes: SARO_RS10535 or SARO_RS08365 or SARO_RS02555 or SARO_RS19640 or SARO_RS18160 or SARO_RS07680 or SARO_RS07340 or SARO_RS07345 or SARO_RS18985 or SARO_RS06415 or SARO_RS08715 or SARO_RS02515 or SARO_RS07105 or SARO_RS18110 or SARO_RS09500 or SARO_RS19330 or SARO_RS02590

Aminobenzoate degradation
1. 4-Nitrophenyl phosphate phosphohydrolase (4NTPPH2), EC 3.1.3.1, 3.1.3.2, 3.1.3.41
   4-nitrophenyl phosphate(2-) + H2O -> H+ + phosphate + 4-Hydroxynitrobenzene, p-Nitrophenol  (cytosol)
   Genes: SARO_RS14155
2. Acylamide aminohydrolase (BZAMAH), EC 3.5.1.4
   Benzamide + H2O -> benzoate + Ammonium  (cytosol)
   Genes: SARO_RS10120

Nucleotide salvage pathway
1. Adenine Phosphoribosyltransferase (ADPT), EC 2.4.2.7, 2.4.2.8
   Adenine + 5-Phospho-alpha-D-ribose 1-diphosphate -> AMP + Diphosphate  (cytosol)
   Genes: SARO_RS03370

Transport, extracellular
1. Benzamide diffusion extracellular to periplasm (BZAMtex)
   Benzamide [extracellular space] <-> Benzamide [periplasm]

Nucleotide sugar metabolism
1. Glucose-1-Phosphate Thymidylyltransferase (G1PTT), EC 2.7.7.24
   dTTP + D-Glucose 1-phosphate + H+ -> dTDP-glucose(2-) + Diphosphate  (cytosol)
   Genes: SARO_RS16440
2. DTDPglucose 4, 6-Dehydratase (TDPGDH), EC 4.2.1.46
   dTDP-glucose(2-) -> dTDP-4-dehydro-6-deoxy-alpha-D-glucose(2-) + H2O  (cytosol)
   Genes: SARO_RS16005 or SARO_RS16425

Heparan sulfate degradation
1. B-galactosidase (Lactulose) (GALASE_LACTL)
   H2O + Lactulose -> D-Fructose + D-Galactose  (cytosol)
   Genes: 279238.18.2478_12.peg

tRNA Charging
1. Glutamyl-tRNA synthetase (GLUTRS), EC 6.1.1.17
   ATP + L-glutamate + tRNA (Glu) -> AMP + L-Glutamyl-tRNA(Glu) + Diphosphate  (cytosol)
   Genes: SARO_RS10215

Tetrahydrobiopterin metabolism
1. GTP Cyclohydrolase I (GTPCI), EC 3.5.4.16
   GTP + H2O -> 7,8-dihydroneopterin 3-triphosphate(4-) + Formate + H+  (cytosol)
   Genes: SARO_RS19050 or SARO_RS06150 or SARO_RS10090
2. Tetrahydrobiopterin-4A-Carbinolamine Dehydratase (THBPT4ACAMDASE)
   4a-hydroxytetrahydrobiopterin -> 6,7-dihydrobiopterin + H2O  (cytosol)
   Genes: SARO_RS05575

Miscellaneous
1. Carboxylic Acid Dissociation (H2CO3D), EC 4.2.1.1
   CO2 + H2O <-> H+ + Bicarbonate  (cytosol)
   Genes: SARO_RS13195 or SARO_RS09625

Oxidative phosphorylation
1. Inorganic Diphosphatase (PPA), EC 3.6.1.1
   H2O + Diphosphate -> H+ + 2 phosphate  (cytosol)
   Genes: SARO_RS01465

Others
1. NADPH protein-disulfide oxidoreductase (PRODTHLOX)
   NADP+ + Protein dithiol <-> H+ + NADPH + Protein disulfide  (cytosol)
   Genes: SARO_RS14160
2. Peptide-methionine thioredoxin-disulfide S-oxidoreductase (TRDOXOX)
   H2O + Peptide-L-methionine + Oxidized thioredoxin <-> Peptide-L-methionine (R)-S-oxide + Reduced thioredoxin  (cytosol)
   Genes: SARO_RS16900 or SARO_RS01105